One subsystem of ArabidopsisCoreModel (ankueken/network_reduction_by_balanced_complexes), a genome-scale metabolic model of Arabidopsis thaliana: 8 reactions and 9 genes.

- Threonine → Ammonia + 2-Oxobutanoate in the chloroplast. Thr dehydratase (EC 4.3.1.19), encoded by 4* (OMR1 [AT3G10050]).
- 2-Oxobutanoate + 2-(alpha-Hydroxyethyl)thiamine diphosphate → ThPP, Thiamine pyrophosphate + 2-Aceto-2-hydroxybutanoate in the chloroplast. AL synthase (EC 2.2.1.6), encoded by 2* (CSR1 [AT3G48560]).
- 2-Aceto-2-hydroxybutanoate → (R)-3-Hydroxy-3-methyl-2-oxopentanoate in the chloroplast. Ketol-acid reductoisomerase (EC 1.1.1.86), encoded by AT3G58610.
- H+, proton + Nicotinamide adenine dinucleotide phosphate - reduced + (R)-3-Hydroxy-3-methyl-2-oxopentanoate → Nicotinamide adenine dinucleotide phosphate + 2,3-Dihydroxy-3-methylpentanoate in the chloroplast. Ketol-acid reductoisomerase (EC 1.1.1.86), encoded by AT3G58610.
- 2,3-Dihydroxy-3-methylpentanoate → H2O, water + 3-Methyl-2-oxopentanoate in the chloroplast. DH-acid dehydratase (EC 4.2.1.9), encoded by AT3G23940.
- Glutamate + 3-Methyl-2-oxopentanoate → alpha-Ketoglutarate, 2-Oxoglutarate + Isoleucine in the chloroplast. B.-chain-aa transaminase (EC 2.6.1.42), encoded by BCAT3 [AT3G49680] or BCAT-2 [AT1G10070] or ATBCAT-5 [AT5G65780].
- alpha-Ketoglutarate, 2-Oxoglutarate + Isoleucine → Glutamate + 3-Methyl-2-oxopentanoate in the chloroplast. B.-chain-aa transaminase (EC 2.6.1.42), encoded by BCAT3 [AT3G49680] or BCAT-2 [AT1G10070] or ATBCAT-5 [AT5G65780].
- (R)-3-Hydroxy-3-methyl-2-oxopentanoate → 2-Aceto-2-hydroxybutanoate in the chloroplast. Ketol-acid reductoisomerase (EC 1.1.1.86), encoded by AT3G58610.

Genes: 4*, OMR1, 2*, CSR1, AT3G58610, AT3G23940, BCAT3, BCAT-2, ATBCAT-5

Subsystem: isoleucine synthesis